One subsystem of Prevotella melaninogenica ATCC 25845 (cgj-tang/MAMBO_MCMC_run), a genome-scale metabolic model of Prevotella melaninogenica ATCC 25845: 63 reactions and 32 genes.
The model file names no subsystems; reactions are grouped by the subsystem or pathway that their identifiers have in BiGG, VMH, KEGG or MetaCyc, so a group may be only a fragment of its pathway.

1. adenylate kinase, EC 2.7.4.3
   AMP + ATP <-> 2 ADP  (cytosol)
   Genes: 553174.3.peg.1268

2. adentylate kinase (GTP), EC 2.7.4.3
   AMP + GTP <-> ADP + GDP  (cytosol)
   Genes: 553174.3.peg.1268

3. ADPribose diphosphatase, EC 3.6.1.13
   ADPribose + H2O -> AMP + 2 H+ + alpha-D-Ribose 5-phosphate  (cytosol)
   Genes: g.2241.peg.2066

4. cytidylate kinase (CMP), EC 2.7.4.14, 2.7.4.25
   ATP + CMP <-> ADP + CDP  (cytosol)
   Genes: g.2241.peg.1515 or g.2241.peg.936

5. nucleoside-diphosphate kinase (ATP:CDP), EC 3.6.1.6
   ATP + CDP <-> ADP + CTP  (cytosol)

6. ribonucleoside-triphosphate reductase (CTP), EC 1.17.4.2
   CTP + Reduced thioredoxin -> dCTP + H2O + Oxidized thioredoxin  (cytosol)
   Genes: g.2241.peg.1911

7. nucleoside-diphosphate kinase (ATP:dCDP), EC 2.7.4.6
   ATP + dCDP <-> ADP + dCTP  (cytosol)

8. ribonucleoside-diphosphate reductase (CDP), EC 1.7.14.1
   CDP + Reduced thioredoxin -> dCDP + H2O + Oxidized thioredoxin  (cytosol)
   Genes: g.2241.peg.364 or g.2241.peg.2250

9. cytidylate kinase (dCMP), EC 2.7.4.14
   ATP + dCMP <-> ADP + dCDP  (cytosol)
   Genes: g.2241.peg.1515 or g.2241.peg.936

10. deoxyguanylate kinase (dGMP:ATP), EC 1.14.99.25
   ATP + dGMP <-> ADP + dGDP  (cytosol)
   Genes: g.2241.peg.1232 or g.2241.peg.1232

11. Nucleoside-diphosphate kinase (ATP:dGDP), EC 2.7.4.6
   ATP + dGDP <-> ADP + dGTP  (cytosol)

12. Nucleoside triphosphate tripolyhydrolase, EC 3.1.5.1
   dGTP + H2O -> Deoxyguanosine + triphosphate(5-)  (cytosol)
   Genes: g.2241.peg.825 or g.2241.peg.2291

13. purine-nucleoside phosphorylase (Deoxyguanosine), EC 3.4.2.1
   Deoxyguanosine + phosphate <-> 2-Deoxy-D-ribose 1-phosphate + Guanine  (cytosol)
   Genes: g.2241.peg.2093 or g.2241.peg.76

14. deoxyuridine phosphorylase, EC 2.4.2.1, 2.4.2.2, 2.4.2.3
   Deoxyuridine + phosphate <-> 2-Deoxy-D-ribose 1-phosphate + uracil  (cytosol)
   Genes: g.2241.peg.2093 or g.2241.peg.76

15. purine-nucleoside phosphorylase (Deoxyadenosine), EC 3.4.2.1
   2-deoxyadenosine + phosphate <-> 2-Deoxy-D-ribose 1-phosphate + Adenine  (cytosol)
   Genes: g.2241.peg.2093 or g.2241.peg.76

16. purine-nucleoside phosphorylase (Deoxyinosine), EC 3.4.2.1
   Deoxyinosine + phosphate <-> 2-Deoxy-D-ribose 1-phosphate + Hypoxanthine  (cytosol)
   Genes: g.2241.peg.2093 or g.2241.peg.76

17. hypoxanthine phosphoribosyltransferase (Hypoxanthine), EC 2.4.2.8
   Hypoxanthine + 5-Phospho-alpha-D-ribose 1-diphosphate -> IMP + Diphosphate  (cytosol)
   Genes: g.2241.peg.1328

18. 5'-nucleotidase (IMP), EC 3.1.3.5
   H2O + IMP -> Inosine + phosphate  (cytosol)
   Genes: g.2241.peg.1197 or g.2241.peg.1109 or g.2241.peg.1528

19. purine-nucleoside phosphorylase (Inosine), EC 3.4.2.1
   Inosine + phosphate <-> Hypoxanthine + alpha-D-Ribose 1-phosphate  (cytosol)
   Genes: g.2241.peg.76 or g.2241.peg.2093

20. purine-nucleoside phosphorylase (Adenosine), EC 3.4.2.1
   Adenosine + phosphate <-> Adenine + alpha-D-Ribose 1-phosphate  (cytosol)
   Genes: g.2241.peg.2093 or g.2241.peg.76

21. adenine phosphoribosyltransferase, EC 2.4.2.7
   Adenine + 5-Phospho-alpha-D-ribose 1-diphosphate -> AMP + Diphosphate  (cytosol)
   Genes: g.2241.peg.1845

22. purine-nucleoside phosphorylase (Guanosine), EC 3.4.2.1
   Guanosine + phosphate <-> Guanine + alpha-D-Ribose 1-phosphate  (cytosol)
   Genes: g.2241.peg.2093 or g.2241.peg.76

23. guanine phosphoribosyltransferase, EC 2.4.2.8
   Guanine + 5-Phospho-alpha-D-ribose 1-diphosphate -> GMP + Diphosphate  (cytosol)
   Genes: g.2241.peg.1328

24. guanylate kinase (GMP:ATP), EC 2.7.4.8
   ATP + GMP <-> ADP + GDP  (cytosol)
   Genes: g.2241.peg.1232 or g.2241.peg.1232

25. 5'-nucleotidase (GMP), EC 3.1.3.5
   GMP + H2O -> Guanosine + phosphate  (cytosol)
   Genes: g.2241.peg.1197 or g.2241.peg.1528 or g.2241.peg.1109

26. purine-nucleoside phosphorylase (Xanthosine), EC 3.4.2.1
   phosphate + xanthosine <-> alpha-D-Ribose 1-phosphate + Xanthine  (cytosol)
   Genes: g.2241.peg.2093 or g.2241.peg.76

27. xanthine phosphoribosyltransferase, EC 2.4.2.22, 2.4.2.8
   5-Phospho-alpha-D-ribose 1-diphosphate + Xanthine -> Diphosphate + Xanthosine 5'-phosphate  (cytosol)
   Genes: g.2241.peg.1328 or g.2241.peg.1883

28. 5'-nucleotidase (XMP), EC 3.1.3.5
   H2O + Xanthosine 5'-phosphate -> phosphate + xanthosine  (cytosol)
   Genes: g.2241.peg.1197 or g.2241.peg.1109 or g.2241.peg.1528

29. uracil phosphoribosyltransferase, EC 2.4.2.9
   5-Phospho-alpha-D-ribose 1-diphosphate + uracil -> Diphosphate + UMP  (cytosol)
   Genes: g.2241.peg.673 and Unknown

30. 5'-nucleotidase (UMP), EC 3.1.3.5
   H2O + UMP -> phosphate + Uridine  (cytosol)
   Genes: g.2241.peg.1109 or g.2241.peg.1528 or g.2241.peg.1197

31. uridine kinase (ATP:Uridine), EC 2.7.1.48
   ATP + Uridine -> ADP + H+ + UMP  (cytosol)
   Genes: g.2241.peg.758 or g.2241.peg.1638

32. UMP kinase, EC 2.7.4.14, 2.7.4.22, 2.7.4.4
   ATP + UMP <-> ADP + UDP  (cytosol)
   Genes: 553174.3.peg.1163

33. uridine kinase (GTP:Uridine), EC 2.7.1.48
   GTP + Uridine -> GDP + H+ + UMP  (cytosol)
   Genes: g.2241.peg.758 or g.2241.peg.1638

34. nucleoside-diphosphate kinase (ATP:GDP), EC 3.4.13.3
   ATP + GDP <-> ADP + GTP  (cytosol)

35. nucleoside-diphosphate kinase (ATP:UDP), EC 3.6.1.6
   ATP + UDP <-> ADP + UTP  (cytosol)

36. ribonucleoside-triphosphate reductase (UTP), EC 1.17.4.2
   Reduced thioredoxin + UTP -> dUTP + H2O + Oxidized thioredoxin  (cytosol)
   Genes: g.2241.peg.1911

37. dUTP diphosphatase, EC 3.6.1.-, 3.6.1.23, 3.6.1.9
   dUTP + H2O -> dUMP + H+ + Diphosphate  (cytosol)
   Genes: g.2241.peg.30 or g.2241.peg.1165

38. 5'-nucleotidase (dUMP), EC 3.1.3.5
   dUMP + H2O -> Deoxyuridine + phosphate  (cytosol)
   Genes: g.2241.peg.1528 or g.2241.peg.1109 or g.2241.peg.1197 or g.2241.peg.434

39. deoxyuridine kinase (ATP:Deoxyuridine), EC 2.7.1.21
   ATP + Deoxyuridine -> ADP + dUMP + H+  (cytosol)
   Genes: g.2241.peg.1016

40. thymidylate synthase, EC 2.1.1.45
   dUMP + 5,10-Methylenetetrahydrofolate -> 7,8-Dihydrofolate + dTMP  (cytosol)
   Genes: g.2241.peg.975

41. dTMP kinase, EC 1.4.3.3
   ATP + dTMP -> ADP + dTDP  (cytosol)
   Genes: Unknown

42. nucleoside-diphosphate kinase (ATP:dTDP), EC 3.6.1.6
   ATP + dTDP <-> ADP + dTTP  (cytosol)

43. Nucleoside triphosphate pyrophosphorylase (dttp), EC 3.6.1.19
   dTTP + H2O -> dTMP + H+ + Diphosphate  (cytosol)

44. 5'-nucleotidase (dTMP), EC 3.1.3.5
   dTMP + H2O -> phosphate + Thymidine  (cytosol)
   Genes: g.2241.peg.1197 or g.2241.peg.1528 or g.2241.peg.1109

45. thymidine kinase (ATP:thymidine), EC 2.7.1.145, 2.7.1.21
   ATP + Thymidine -> ADP + dTMP + H+  (cytosol)
   Genes: g.2241.peg.1016

46. Nucleoside-diphosphate kinase (ATP:dUDP), EC 2.7.4.6
   ATP + dUDP <-> ADP + dUTP  (cytosol)

47. nicotinate-nucleotide adenylyltransferase, EC 2.7.7.18
   ATP + H+ + Nicotinate D-ribonucleotide -> Deamino-NAD+ + Diphosphate  (cytosol)
   Genes: 553174.3.peg.2265

48. 5'-nucleotidase (dCMP), EC 3.1.3.5
   dCMP + H2O -> Deoxycytidine + phosphate  (cytosol)
   Genes: g.2241.peg.1197 or g.2241.peg.1109 or g.2241.peg.1528

49. deoxycytidine deaminase, EC 3.5.4.14
   Deoxycytidine + H2O + H+ -> Deoxyuridine + Ammonium  (cytosol)
   Genes: g.2241.peg.125 or g.2241.peg.2333

50. 5'-nucleotidase (CMP), EC 3.1.3.5
   CMP + H2O -> Cytidine + phosphate  (cytosol)
   Genes: g.2241.peg.1528 or g.2241.peg.1109 or g.2241.peg.1197

51. cytidine deaminase, EC 3.5.4.5
   Cytidine + H2O + H+ -> Ammonium + Uridine  (cytosol)
   Genes: g.2241.peg.125 or g.2241.peg.2333

52. ATPcytidine 5-phosphotransferase, EC 2.7.1.213, 2.7.1.48
   ATP + Cytidine -> ADP + CMP + H+  (cytosol)
   Genes: g.2241.peg.758 or g.2241.peg.1638

53. cytidine kinase (GTP), EC 2.7.1.48
   Cytidine + GTP -> CMP + GDP + H+  (cytosol)
   Genes: g.2241.peg.758 or g.2241.peg.1638

54. 5'-nucleotidase (dAMP), EC 3.1.3.5
   dAMP(2-) + H2O -> 2-deoxyadenosine + phosphate  (cytosol)
   Genes: g.2241.peg.1528 or g.2241.peg.1109 or g.2241.peg.1197

55. 5'-nucleotidase (AMP), EC 3.1.3.5
   AMP + H2O -> Adenosine + phosphate  (cytosol)
   Genes: g.2241.peg.1197 or g.2241.peg.1528 or g.2241.peg.1109

56. adenosine kinase, EC 4.6.1.1
   Adenosine + ATP -> ADP + AMP + H+  (cytosol)
   Genes: g.2241.peg.122

57. 5'-nucleotidase (dGMP), EC 3.1.3.5
   dGMP + H2O -> Deoxyguanosine + phosphate  (cytosol)
   Genes: g.2241.peg.1197 or g.2241.peg.1528 or g.2241.peg.1109

58. ribonucleoside-diphosphate reductase (ADP), EC 1.7.14.1
   ADP + Reduced thioredoxin -> dADP + H2O + Oxidized thioredoxin  (cytosol)
   Genes: g.2241.peg.364 or g.2241.peg.2250

59. Nucleoside-diphosphate kinase (ATP:dADP), EC 2.7.4.6
   ATP + dADP <-> ADP + dATP  (cytosol)

60. ribonucleoside-diphosphate reductase (GDP), EC 1.7.14.1
   GDP + Reduced thioredoxin -> dGDP + H2O + Oxidized thioredoxin  (cytosol)
   Genes: g.2241.peg.364 or g.2241.peg.2250

61. ribonucleoside-diphosphate reductase (UDP), EC 1.7.14.1
   Reduced thioredoxin + UDP -> dUDP + H2O + Oxidized thioredoxin  (cytosol)
   Genes: g.2241.peg.364 or g.2241.peg.2250

62. ribonucleoside-triphosphate reductase (ATP), EC 1.17.4.2
   ATP + Reduced thioredoxin -> dATP + H2O + Oxidized thioredoxin  (cytosol)
   Genes: g.2241.peg.1911

63. ribonucleoside-triphosphate reductase (GTP), EC 1.17.4.2
   GTP + Reduced thioredoxin -> dGTP + H2O + Oxidized thioredoxin  (cytosol)
   Genes: g.2241.peg.1911

Subsystem: Nucleotide Salvage Pathway